One subsystem of Path2Models BMID000000140404, a genome-scale metabolic model of Rattus norvegicus: 8 reactions and 27 genes.
The model assigns no subsystems; reactions are grouped by the KEGG pathway of their KEGG reaction, so a group may be only a fragment of its pathway. Arrows are two-way because the pipeline did not curate directions.

reaction | equation | compartment | EC | gene rule | PMID
2,5-dioxopentanoate:NADP+ 5-oxidoreductase | H2O + NADP(+) + 2,5-dioxopentanoate <=> 2 H(+) + 2-oxoglutarate + NADPH | intracellular | 1.2.1.-, 1.2.1.26, 1.2.1.3 | Aldh2 or Aldh1b1 or Aldh3a2 | -
R00647 | H(+) + ascorbate <=> L-xylo-hex-3-ulono-1,4-lactone | intracellular | 1.1.3.8 | Gulo | -
L-gulono-1,4-lactone:oxygen 2-oxidoreductase | dioxygen + L-gulono-1,4-lactone <=> hydrogen peroxide + L-xylo-hex-3-ulono-1,4-lactone | intracellular | 1.1.3.24, 1.1.3.8 | Gulo | -
L-Gulono-1,4-lactone lactonohydrolase | H2O + L-gulono-1,4-lactone <=> H(+) + L-gulonate | intracellular | 3.1.1.17, 3.1.1.25 | Rgn | -
UDP-glucose:NAD+ 6-oxidoreductase | H2O + UDP-D-glucose(2-) + 2 NAD(+) <=> 3 H(+) + 2 NADH(2-) + UDP-alpha-D-glucuronate(3-) | intracellular | 1.1.1.22 | Ugdh | -
D-Glucuronolactone:NAD+ oxidoreductase | 3 H(+) + NADH(2-) + D-glucarate <=> D-glucurono-6,3-lactone + 2 H2O + NAD(+) | intracellular | 1.2.1.3 | Aldh7a1 or Aldh2 or Aldh1b1 or Aldh9a1 or Aldh3a2 | -
UDP-glucuronate glucuronohydrolase | H2O + UDP-alpha-D-glucuronate(3-) <=> H(+) + UDP + D-glucopyranuronate | intracellular | 2.4.1.17, 3.2.1.- | Ugt1a6a or Ugt1a7c or Ugt1a1 or Ugt2b or Ugt2b15 or Ugt2b1 or Ugt2b7 or Ugt2a3 or Ugt2b37 or Ugt1a8 or Ugt2b34 or Ugt1a2 or Ugt1a3 or Ugt1a9 or Ugt2b34l1 or Ugt1a5 or Ugt2a1 or Ugt2b35 | -
myo-Inositol:oxygen oxidoreductase | H(+) + H2O + D-glucopyranuronate <=> myo-inositol + dioxygen | intracellular | 1.13.99.1 | Miox | -

Subsystem: Ascorbate and aldarate metabolism